Glycolysis/Gluconeogenesis in Nitrosomonas europaea
Subsystem of iGC535_HCO3High (abzuniga22/gem3), a genome-scale metabolic model of Nitrosomonas europaea. It holds 7 reactions and 11 genes.

1. Glucose-1-phosphate adenylyltransferase, EC 2.7.7.27
   ATP + D-Glucose 1-phosphate + H+ -> Diphosphate + ADPglucose  (cytosol)
   Genes: ALW85_RS10575
   Note: Reaction included by getModelFromHomology

2. Glycogen synthase (ADPGlc), EC 2.4.1.21
   ADPglucose -> ADP + H+ + Glycogen  (cytosol)
   Genes: ALW85_RS11830
   Note: Reaction included by getModelFromHomology

3. 1,4-alpha-glucan branching enzyme (glycogen -> bglycogen), EC 2.4.1.18
   Glycogen -> Branching glycogen  (cytosol)
   Genes: ALW85_RS10570
   Note: Reaction included by getModelFromHomology

4. Pyruvate dehydrogenase, EC 1.2.1, 1.2.1.51, 1.2.4.1
   CoA + NAD+ + Pyruvate -> Acetyl-CoA + CO2 + NADH  (cytosol)
   Genes: (ALW85_RS01900) or ((ALW85_RS04040) and (ALW85_RS11260) and (ALW85_RS12095)) or (ALW85_RS01905)
   Note: Reaction included by getModelFromHomology

5. Glucose-6-phosphate isomerase, EC 5.3.1.9
   D-Glucose 6-phosphate <-> D-Fructose 6-phosphate  (cytosol)
   Genes: ALW85_RS11825
   Note: Reaction included by getModelFromHomology

6. Phosphofructokinase, EC 2.7.1.11
   ATP + D-Fructose 6-phosphate -> ADP + D-Fructose 1,6-bisphosphate + H+  (cytosol)
   Genes: ALW85_RS10065

7. Phosphoenolpyruvate synthase, EC 2.7.9.2
   ATP + H2O + Pyruvate -> AMP + 2 H+ + Phosphoenolpyruvate + Phosphate  (cytosol)
   Genes: ALW85_RS12335
   Note: Reaction included by getModelFromHomology